Ligilactobacillus_salivarius_MAG_02_testmultiplegenomes (TheMEMOLab/SalmonMicrobialGenomeAtlas_SMGA): Starch and sucrose metabolism
Organism: Ligilactobacillus salivarius
3 reactions and 3 genes.

1. Maltose phosphorylase (MLTP4)
   Maltose + hydrogenphosphate <-> beta D-Glucose 1-phosphate + D-glucose  (cytosol)
   Genes: Ligilactobacillus_salivarius_MAG_02__testmultiplegenomes.RAST.CDS.1764

2. alpha,alpha-Trehalose:orthophosphate beta-D-glucosyltransferase (TREGLUDR2)
   hydrogenphosphate + Trehalose <-> beta D-Glucose 1-phosphate + D-glucose  (cytosol)
   Genes: Ligilactobacillus_salivarius_MAG_02__testmultiplegenomes.RAST.CDS.1764

3. trehalose-6-phosphate hydrolase (TRE6PH), EC 3.2.1.122, 3.2.1.93
   Water + alpha,alpha-Trehalose 6-phosphate -> D-Glucose 6-phosphate + D-glucose  (cytosol)
   Genes: Ligilactobacillus_salivarius_MAG_02__testmultiplegenomes.RAST.CDS.497 or Ligilactobacillus_salivarius_MAG_02__testmultiplegenomes.RAST.CDS.579

Genes: Ligilactobacillus_salivarius_MAG_02__testmultiplegenomes.RAST.CDS.1764, Ligilactobacillus_salivarius_MAG_02__testmultiplegenomes.RAST.CDS.497, Ligilactobacillus_salivarius_MAG_02__testmultiplegenomes.RAST.CDS.579